Metabolic pathways - Microbulbifer variabilis (part 7 of 7)
KEGG pathway mvb01100
Organism: Microbulbifer variabilis (Prokaryotes > Bacteria > other Gammaproteobacteria > Microbulbifer)
Derived from the reference map by orthology, which does not show that the pathway is active here.
Only part of this genome's gene assignments is listed here.

Further reactions:
- Propanoate <=> Propanoyl phosphate. ATP + Propanoate <=> ADP + Propanoyl phosphate (R01353, EC 2.7.2.1). Catalysed by acetate kinase: MJO52_11495.
- D-Tagatose 6-phosphate <=> D-Tagatose 1,6-bisphosphate. D-Tagatose 6-phosphate + ATP <=> D-Tagatose 1,6-bisphosphate + ADP (R03236, EC 2.7.1.11). Catalysed by ATP-dependent phosphofructokinase / diphosphate-dependent phosphofructokinase: MJO52_16870.
- myo-Inositol 4-phosphate <=> myo-Inositol. myo-Inositol 4-phosphate + H2O <=> myo-Inositol + Orthophosphate (R01186, EC 3.1.3.25). Catalysed by myo-inositol-1(or 4)-monophosphatase: MJO52_04760.
- Agmatine <=> N-Carbamoylputrescine. Agmatine + H2O <=> N-Carbamoylputrescine + Ammonia (R01416, EC 3.5.3.12). Catalysed by agmatine deiminase: MJO52_18345.
- 4-Aminobutyraldehyde <=> 4-Aminobutanoate. 4-Aminobutyraldehyde + NADP+ + H2O <=> 4-Aminobutanoate + NADPH + H+ (R01986, EC 1.2.1.3). Catalysed by aldehyde dehydrogenase (NAD+): MJO52_05565, MJO52_06915, MJO52_17625.
- 4-Aminobutyraldehyde <=> 4-Aminobutanoate. 4-Aminobutyraldehyde + NAD+ + H2O <=> 4-Aminobutanoate + NADH + H+ (R02549, EC 1.2.1.3, 1.2.1.-). Catalysed by aldehyde dehydrogenase (NAD+): MJO52_05565, MJO52_06915, MJO52_17625; 4-guanidinobutyraldehyde dehydrogenase / NAD-dependent aldehyde dehydrogenase: MJO52_19620.
- Putrescine <=> N-Acetylputrescine. Acetyl-CoA + Putrescine <=> CoA + N-Acetylputrescine (R01154, EC 2.3.1.57). Catalysed by diamine N-acetyltransferase: MJO52_16905, MJO52_18790.
- Putrescine <=> 4-Aminobutyraldehyde. Putrescine + Pyruvate <=> 4-Aminobutyraldehyde + L-Alanine (R08714, EC 2.6.1.113). Catalysed by putrescine---pyruvate transaminase: MJO52_14300.
- Agmatine <=> N1-[(S)-3-amino-3-carboxypropyl]agmatine. N1-[(S)-3-amino-3-carboxypropyl]agmatine + NADP+ + H2O <=> Agmatine + L-Aspartate 4-semialdehyde + NADPH + H+ (R13291, EC 1.5.1.55). Catalysed by carboxyaminopropylagmatine dehydrogenase: MJO52_01595.
- N1-[(S)-3-amino-3-carboxypropyl]agmatine <=> N1-(3-Aminopropyl)agmatine. N1-[(S)-3-amino-3-carboxypropyl]agmatine <=> N1-(3-Aminopropyl)agmatine + CO2 (R13284, EC 4.1.1.127). Catalysed by carboxyaminopropylagmatine decarboxylase: nspC (MJO52_01590).
- N1-(3-Aminopropyl)agmatine <=> Spermidine. N1-(3-Aminopropyl)agmatine + H2O <=> Spermidine + Urea (R10347, EC 3.5.3.24). Catalysed by N1-aminopropylagmatine ureohydrolase: speB (MJO52_01585).
- 5-Hydroxy-N-formylkynurenine <=> 5-Hydroxykynurenine. 5-Hydroxy-N-formylkynurenine + H2O <=> 5-Hydroxykynurenine + Formate (R04911, EC 3.5.1.9). Catalysed by arylformamidase: MJO52_16925.
- 3,4-Dihydroxymandelaldehyde <=> 3,4-Dihydroxyphenylethyleneglycol. 3,4-Dihydroxyphenylethyleneglycol + NAD+ <=> 3,4-Dihydroxymandelaldehyde + NADH + H+ (R04880, EC 1.1.1.1). Catalysed by S-(hydroxymethyl)glutathione dehydrogenase / alcohol dehydrogenase: MJO52_17890.
- Creatinine <=> N-Methylhydantoin. Creatinine + H2O <=> N-Methylhydantoin + Ammonia (R02922, EC 3.5.4.21). Catalysed by cytosine/creatinine deaminase: MJO52_11030; cytosine/creatinine deaminase: MJO52_17540.
- L-Glutamate 5-semialdehyde <=> L-Glutamate. L-Glutamate 5-semialdehyde + NAD+ + H2O <=> L-Glutamate + NADH + H+ (R00245, EC 1.2.1.88). Catalysed by RHH-type transcriptional regulator, proline utilization regulon repressor / proline dehydrogenase / delta 1-pyrroline-5-carboxylate dehydrogenase: putA.
- 3'-Phosphoadenylyl sulfate <=> Adenylyl sulfate. 3'-Phosphoadenylyl sulfate + H2O <=> Adenylyl sulfate + Orthophosphate (R00508, EC 3.1.3.7). Catalysed by 3'(2'), 5'-bisphosphate nucleotidase: cysQ (MJO52_19940).
- Raffinose <=> Melibiose. Raffinose + H2O <=> Melibiose + D-Fructose (R02410, EC 3.2.1.26). Catalysed by beta-fructofuranosidase: MJO52_06995.
- Stachyose <=> D-Gal alpha 1->6D-Gal alpha 1->6D-Glucose. Stachyose + H2O <=> D-Gal alpha 1->6D-Gal alpha 1->6D-Glucose + D-Fructose (R03635, EC 3.2.1.26). Catalysed by beta-fructofuranosidase: MJO52_06995.
- sn-Glycerol 3-phosphate <=> Glycerone phosphate. sn-Glycerol 3-phosphate + NAD+ <=> Glycerone phosphate + NADH + H+ (R00842, EC 1.1.1.94). Catalysed by glycerol-3-phosphate dehydrogenase (NAD(P)+): MJO52_15520.
- sn-Glycerol 3-phosphate <=> Glycerone phosphate. sn-Glycerol 3-phosphate + NADP+ <=> Glycerone phosphate + NADPH + H+ (R00844, EC 1.1.1.94). Catalysed by glycerol-3-phosphate dehydrogenase (NAD(P)+): MJO52_15520.
- sn-Glycerol 3-phosphate <=> Glycerol. ATP + Glycerol <=> ADP + sn-Glycerol 3-phosphate (R00847, EC 2.7.1.30). Catalysed by glycerol kinase: glpK (MJO52_15295).
- 1-Organyl-2-lyso-sn-glycero-3-phosphocholine <=> 1-Radyl-2-acyl-sn-glycero-3-phosphocholine. 1-Radyl-2-acyl-sn-glycero-3-phosphocholine + H2O <=> 1-Organyl-2-lyso-sn-glycero-3-phosphocholine + Carboxylate (R07387, EC 3.1.1.4). Catalysed by phospholipase A1/A2: MJO52_16650.
- 1,2-Diacyl-sn-glycerol <=> Phosphatidate. ATP + 1,2-Diacyl-sn-glycerol <=> ADP + Phosphatidate (R02240, EC 2.7.1.107). Catalysed by diacylglycerol kinase (ATP): MJO52_02040.
- N-Acetyl-D-glucosamine 6-phosphate <=> D-Glucosamine 6-phosphate. N-Acetyl-D-glucosamine 6-phosphate + H2O <=> D-Glucosamine 6-phosphate + Acetate (R02059, EC 3.5.1.25). Catalysed by N-acetylglucosamine-6-phosphate deacetylase: nagA (MJO52_16470).
- CDP-diacylglycerol <=> Phosphatidylglycerophosphate. CDP-diacylglycerol + sn-Glycerol 3-phosphate <=> CMP + Phosphatidylglycerophosphate (R01801, EC 2.7.8.5). Catalysed by CDP-diacylglycerol---glycerol-3-phosphate 3-phosphatidyltransferase: pgsA (MJO52_10120).
- Phosphatidylglycerophosphate <=> Phosphatidylglycerol. Phosphatidylglycerophosphate + H2O <=> Phosphatidylglycerol + Orthophosphate (R02029, EC 3.1.3.27). Catalysed by phosphatidylglycerophosphatase A: MJO52_18055.
- D-Glucose 6-phosphate <=> D-Glucose. ATP + D-Glucose <=> ADP + D-Glucose 6-phosphate (R00299, EC 2.7.1.2). Catalysed by glucokinase: glk.
- D-Glucose 6-phosphate <=> D-Fructose 6-phosphate (R00771, EC 5.3.1.9). Catalysed by glucose-6-phosphate isomerase: pgi.
- Glutathione <=> Cys-Gly. Glutathione + H2O <=> Cys-Gly + L-Glutamate (R00494, EC 3.4.19.13). Catalysed by gamma-glutamyltranspeptidase / glutathione hydrolase: ggt (MJO52_20780).
- Cys-Gly <=> Glycine + L-Cysteine. Cys-Gly + H2O <=> L-Cysteine + Glycine (R00899, EC 3.4.11.1, 3.4.11.2, 3.4.11.23, 3.4.13.-). Catalysed by leucyl aminopeptidase: MJO52_05150; aminopeptidase N: pepN (MJO52_06300), pepN (MJO52_19455); dipeptidase D: MJO52_14360; PepB aminopeptidase: pepB (MJO52_01985).
- Glutathione <=> (5-L-Glutamyl)-L-amino acid. Glutathione + L-Amino acid <=> Cys-Gly + (5-L-Glutamyl)-L-amino acid (R01262, EC 2.3.2.2). Catalysed by gamma-glutamyltranspeptidase / glutathione hydrolase: ggt.
- Glutathione <=> R-S-Glutathione. RX + Glutathione <=> Halide + R-S-Glutathione (R03522, EC 2.5.1.18). Catalysed by glutathione S-transferase: MJO52_06150, MJO52_07510, MJO52_10145, MJO52_13420, MJO52_14340, gstA (MJO52_21090), MJO52_21165.
- R-S-Glutathione <=> R-S-Cysteinylglycine. R-S-Glutathione + H2O <=> R-S-Cysteinylglycine + L-Glutamate (R03916, EC 2.3.2.2). Catalysed by gamma-glutamyltranspeptidase / glutathione hydrolase: ggt.
- R-S-Cysteinylglycine <=> S-Substituted L-cysteine. R-S-Cysteinylglycine + H2O <=> S-Substituted L-cysteine + Glycine (R04951, EC 3.4.11.1, 3.4.11.2, 3.4.11.23, 3.4.13.-). Catalysed by leucyl aminopeptidase: MJO52_05150; aminopeptidase N: pepN; dipeptidase D: MJO52_14360; PepB aminopeptidase: pepB.
- Glutathione disulfide <=> Glutathione. 2 Glutathione + NADP+ <=> Glutathione disulfide + NADPH + H+ (R00115, EC 1.8.1.7). Catalysed by glutathione reductase (NADPH): gorA (MJO52_07755).
- Glutathione disulfide <=> Glutathione. Hydrogen peroxide + 2 Glutathione <=> Glutathione disulfide + 2 H2O (R00274, EC 1.11.1.9). Catalysed by glutathione peroxidase: MJO52_03325.
- L-Fuculose 1-phosphate <=> Glycerone phosphate. L-Fuculose 1-phosphate <=> Glycerone phosphate + (S)-Lactaldehyde (R02262, EC 4.1.2.17). Catalysed by L-fuculose-phosphate aldolase: MJO52_01690.
- L-Fucose <=> L-Fucono-1,5-lactone. L-Fucose + NAD+ <=> L-Fucono-1,5-lactone + NADH + H+ (R08926, EC 1.1.1.122). Catalysed by D-threo-aldose 1-dehydrogenase: MJO52_11095.
- Nitroalkane <=> Nitrite. Ethylnitronate + Oxygen + Reduced FMN <=> Acetaldehyde + Nitrite + FMN + H2O (R00025, EC 1.13.12.16). Catalysed by nitronate monooxygenase: MJO52_06595.
- 4-Hydroxy-2-oxoglutarate <=> Glyoxylate. 4-Hydroxy-2-oxoglutarate <=> Pyruvate + Glyoxylate (R00470, EC 4.1.3.42). Catalysed by 2-dehydro-3-deoxyphosphogluconate aldolase / (4S)-4-hydroxy-2-oxoglutarate aldolase: MJO52_16445.
- L-Asparagine <=> L-Aspartate. L-Asparagine + H2O <=> L-Aspartate + Ammonia (R00485, EC 3.5.1.1). Catalysed by L-asparaginase: MJO52_14810.
- ITP <=> IMP. ITP + H2O <=> IMP + Diphosphate (R00720, EC 3.6.1.66). Catalysed by XTP/dITP diphosphohydrolase: rdgB; nucleoside triphosphate diphosphatase: mazG.
- ITP <=> IDP. ATP + IDP <=> ADP + ITP (R00722, EC 2.7.4.6). Catalysed by nucleoside-diphosphate kinase: ndk.
- Ethanol <=> Acetaldehyde. Ethanol + NADP+ <=> Acetaldehyde + NADPH + H+ (R00746, EC 1.1.1.2). Catalysed by alcohol/geraniol dehydrogenase (NADP+): MJO52_13825.
- Ethanol <=> Acetaldehyde. Ethanol + NAD+ <=> Acetaldehyde + NADH + H+ (R00754, EC 1.1.1.1). Catalysed by S-(hydroxymethyl)glutathione dehydrogenase / alcohol dehydrogenase: MJO52_17890.
- 2-(alpha-Hydroxyethyl)thiamine diphosphate <=> Acetaldehyde. Acetaldehyde + Thiamin diphosphate <=> 2-(alpha-Hydroxyethyl)thiamine diphosphate (R00755, EC 4.1.1.1). Catalysed by pyruvate decarboxylase: MJO52_19180.
- ADP-ribose <=> D-Ribose 5-phosphate. ADP-ribose + H2O <=> AMP + D-Ribose 5-phosphate (R01054, EC 3.6.1.13, 3.6.1.-). Catalysed by ADP-ribose diphosphatase: MJO52_19085.
- O-Acetyl-L-homoserine <=> L-Homocysteine. O-Acetyl-L-homoserine + Hydrogen sulfide <=> L-Homocysteine + Acetate (R01287, EC 2.5.1.49). Catalysed by O-acetylhomoserine (thiol)-lyase: MJO52_17960.
- 5-Methylcytosine <=> Thymine. 5-Methylcytosine + H2O <=> Thymine + Ammonia (R01411, EC 3.5.4.1). Catalysed by cytosine/creatinine deaminase: MJO52_11030; cytosine/creatinine deaminase: MJO52_17540.
- Cob(I)alamin <=> Cobamide coenzyme. ATP + Cob(I)alamin <=> Triphosphate + Cobamide coenzyme (R01492, EC 2.5.1.17). Catalysed by cob(I)alamin adenosyltransferase: cobO.
- Deoxycytidine <=> dCMP. dCMP + H2O <=> Deoxycytidine + Orthophosphate (R01664, EC 3.1.3.5). Catalysed by 5'-nucleotidase: MJO52_11555.
- Pyridoxal <=> Pyridoxamine. Pyridoxamine + H2O + Oxygen <=> Pyridoxal + Ammonia + Hydrogen peroxide (R01710, EC 1.4.3.5). Catalysed by pyridoxamine 5'-phosphate oxidase: pdxH.
- Pyridoxal <=> Pyridoxine. Pyridoxine + Oxygen <=> Pyridoxal + Hydrogen peroxide (R01711, EC 1.4.3.5). Catalysed by pyridoxamine 5'-phosphate oxidase: pdxH.
- (R)-S-Lactoylglutathione <=> (R)-Lactate. (R)-S-Lactoylglutathione + H2O <=> Glutathione + (R)-Lactate (R01736, EC 3.1.2.6). Catalysed by hydroxyacylglutathione hydrolase: gloB (MJO52_07850), MJO52_18605.
- O-Acetyl-L-homoserine <=> L-Homoserine. Acetyl-CoA + L-Homoserine <=> CoA + O-Acetyl-L-homoserine (R01776, EC 2.3.1.31). Catalysed by homoserine O-acetyltransferase/O-succinyltransferase: MJO52_01070.
- O-Acetyl-L-homoserine <=> L-Homocysteine. O-Acetyl-L-homoserine + Thiosulfate + Thioredoxin + H+ <=> L-Homocysteine + Sulfite + Thioredoxin disulfide + Acetate (R02026). Catalysed by O-acetylhomoserine (thiol)-lyase: MJO52_17960.
- Imidazole-4-acetaldehyde <=> Imidazole-4-acetate. Imidazole-4-acetaldehyde + NAD+ + H2O <=> Imidazole-4-acetate + NADH + H+ (R04065, EC 1.2.1.3). Catalysed by aldehyde dehydrogenase (NAD+): MJO52_05565, MJO52_06915, MJO52_17625.
- Arachidonate <=> Phosphatidylcholine. Phosphatidylcholine + H2O <=> 1-Acyl-sn-glycero-3-phosphocholine + Arachidonate (R01317, EC 3.1.1.4). Catalysed by phospholipase A1/A2: MJO52_16650.
- Nicotinamide-beta-riboside <=> Nicotinamide D-ribonucleotide. Nicotinamide D-ribonucleotide + H2O <=> Nicotinamide-beta-riboside + Orthophosphate (R02323, EC 3.1.3.5). Catalysed by 5'-nucleotidase: MJO52_11555.
- Nicotinamide D-ribonucleotide <=> NAD+. NAD+ + H2O <=> AMP + Nicotinamide D-ribonucleotide (R00103, EC 3.6.1.22, 3.6.1.9). Catalysed by NAD+ diphosphatase: nudC; nucleoside triphosphate diphosphatase: mazG.
- Nicotinamide D-ribonucleotide <=> NAD+. ATP + Nicotinamide D-ribonucleotide <=> Diphosphate + NAD+ (R00137, EC 2.7.7.18). Catalysed by nicotinate-nucleotide adenylyltransferase: nadD.
- Nicotinamide D-ribonucleotide <=> Nicotinamide. Nicotinamide D-ribonucleotide + Diphosphate <=> Nicotinamide + 5-Phospho-alpha-D-ribose 1-diphosphate (R01271, EC 2.4.2.12). Catalysed by nicotinamide phosphoribosyltransferase: MJO52_00540.
- Nicotinamide D-ribonucleotide <=> Nicotinate D-ribonucleotide. Nicotinamide D-ribonucleotide + H2O <=> Nicotinate D-ribonucleotide + Ammonia (R02322, EC 3.5.1.42). Catalysed by nicotinamide-nucleotide amidase: MJO52_15310.
- Deoxyuridine <=> dUMP. dUMP + H2O <=> Deoxyuridine + Orthophosphate (R02102, EC 3.1.3.5). Catalysed by 5'-nucleotidase: MJO52_11555.
- (R)-S-Lactoylglutathione <=> Methylglyoxal. (R)-S-Lactoylglutathione <=> Glutathione + Methylglyoxal (R02530, EC 4.4.1.5). Catalysed by lactoylglutathione lyase: gloA (MJO52_14315).
- beta-D-Fructose 6-phosphate <=> alpha-D-Glucose 6-phosphate. alpha-D-Glucose 6-phosphate <=> beta-D-Fructose 6-phosphate (R02740, EC 5.3.1.9). Catalysed by glucose-6-phosphate isomerase: pgi.
- 3-Oxoacyl-[acyl-carrier protein] <=> (3R)-3-Hydroxyacyl-[acyl-carrier protein]. (3R)-3-Hydroxyacyl-[acyl-carrier protein] + NADP+ <=> 3-Oxoacyl-[acyl-carrier protein] + NADPH + H+ (R02767, EC 1.1.1.100). Catalysed by 3-oxoacyl-[acyl-carrier protein] reductase: fabG, MJO52_05600.
- (3R)-3-Hydroxyacyl-[acyl-carrier protein] <=> trans-2,3-Dehydroacyl-[acyl-carrier protein]. (3R)-3-Hydroxyacyl-[acyl-carrier protein] <=> trans-2,3-Dehydroacyl-[acyl-carrier protein] + H2O (R10208, EC 4.2.1.59). Catalysed by 3-hydroxyacyl-[acyl-carrier protein] dehydratase / trans-2-decenoyl-[acyl-carrier protein] isomerase: fabA; 3-hydroxyacyl-[acyl-carrier-protein] dehydratase: fabZ.
- UDP-N-acetylmuramoyl-L-alanine <=> UDP-N-acetylmuramoyl-L-alanyl-D-glutamate. ATP + UDP-N-acetylmuramoyl-L-alanine + D-Glutamate <=> ADP + Orthophosphate + UDP-N-acetylmuramoyl-L-alanyl-D-glutamate (R02783, EC 6.3.2.9). Catalysed by UDP-N-acetylmuramoylalanine--D-glutamate ligase: murD (MJO52_15925).
- UDP-N-acetylmuramoyl-L-alanyl-gamma-D-glutamyl-L-lysine <=> UDPMurNAc(oyl-L-Ala-D-gamma-Glu-L-Lys-D-Ala-D-Ala). ATP + UDP-N-acetylmuramoyl-L-alanyl-gamma-D-glutamyl-L-lysine + D-Alanyl-D-alanine <=> ADP + Orthophosphate + UDPMurNAc(oyl-L-Ala-D-gamma-Glu-L-Lys-D-Ala-D-Ala) (R04573, EC 6.3.2.10). Catalysed by UDP-N-acetylmuramoyl-tripeptide--D-alanyl-D-alanine ligase: MJO52_15935.
- UDPMurNAc(oyl-L-Ala-D-gamma-Glu-L-Lys-D-Ala-D-Ala) <=> MurAc(oyl-L-Ala-D-gamma-Glu-L-Lys-D-Ala-D-Ala)-diphospho-undecaprenol. UDPMurNAc(oyl-L-Ala-D-gamma-Glu-L-Lys-D-Ala-D-Ala) + di-trans,poly-cis-Undecaprenyl phosphate <=> UMP + MurAc(oyl-L-Ala-D-gamma-Glu-L-Lys-D-Ala-D-Ala)-diphospho-undecaprenol (R05629, EC 2.7.8.13). Catalysed by phospho-N-acetylmuramoyl-pentapeptide-transferase: mraY.
- MurAc(oyl-L-Ala-D-gamma-Glu-L-Lys-D-Ala-D-Ala)-diphospho-undecaprenol <=> Undecaprenyl-diphospho-N-acetylmuramoyl-(N-acetylglucosamine)-L-alanyl-gamma-D-glutamyl-L-lysyl-D-alanyl-D-alanine. MurAc(oyl-L-Ala-D-gamma-Glu-L-Lys-D-Ala-D-Ala)-diphospho-undecaprenol + UDP-N-acetyl-alpha-D-glucosamine <=> Undecaprenyl-diphospho-N-acetylmuramoyl-(N-acetylglucosamine)-L-alanyl-gamma-D-glutamyl-L-lysyl-D-alanyl-D-alanine + UDP (R05662, EC 2.4.1.227). Catalysed by UDP-N-acetylglucosamine--N-acetylmuramyl-(pentapeptide) pyrophosphoryl-undecaprenol N-acetylglucosamine transferase: murG.
- XTP <=> Xanthosine 5'-phosphate. XTP + H2O <=> Xanthosine 5'-phosphate + Diphosphate (R02720, EC 3.6.1.66). Catalysed by XTP/dITP diphosphohydrolase: rdgB.
- Pantetheine <=> Pantetheine 4'-phosphate. ATP + Pantetheine <=> ADP + Pantetheine 4'-phosphate (R02971, EC 2.7.1.33). Catalysed by type III pantothenate kinase: MJO52_02425.
- Leukotriene B4 <=> Leukotriene A4. Leukotriene A4 + H2O <=> Leukotriene B4 (R03057, EC 3.3.2.6). Catalysed by leukotriene-A4 hydrolase: MJO52_01720.
- UDP-N-acetylmuramoyl-L-alanine <=> UDP-N-acetylmuramate. ATP + UDP-N-acetylmuramate + L-Alanine <=> ADP + Orthophosphate + UDP-N-acetylmuramoyl-L-alanine (R03193, EC 6.3.2.8). Catalysed by UDP-N-acetylmuramate--alanine ligase: murC (MJO52_15910).
- 4-Trimethylammoniobutanal <=> 4-Trimethylammoniobutanoate. 4-Trimethylammoniobutanal + NAD+ + H2O <=> 4-Trimethylammoniobutanoate + NADH + H+ (R03283, EC 1.2.1.3). Catalysed by aldehyde dehydrogenase (NAD+): MJO52_05565, MJO52_06915, MJO52_17625.
- 2-Carboxy-2,5-dihydro-5-oxofuran-2-acetate <=> 3-Carboxy-cis,cis-muconate (R03307, EC 5.5.1.2). Catalysed by 3-carboxy-cis,cis-muconate cycloisomerase: pcaB (MJO52_14490).
- Carbamate <=> Carbamoyl phosphate. ATP + Carbamate <=> ADP + Carbamoyl phosphate (R01395, EC 6.3.5.5). Catalysed by carbamoyl-phosphate synthase large subunit: carB; carbamoyl-phosphate synthase small subunit: carA.
- L-Selenocysteine <=> L-Alanine + Hydrogen selenide. L-Selenocysteine + Reduced acceptor <=> Hydrogen selenide + L-Alanine + Acceptor (R03599, EC 4.4.1.16). Catalysed by cysteine desulfurase / selenocysteine lyase: MJO52_07695.
- Hydrogen selenide <=> Selenophosphoric acid. ATP + Hydrogen selenide + H2O <=> AMP + Selenophosphoric acid + Orthophosphate (R03595, EC 2.7.9.3). Catalysed by selenide, water dikinase: selD (MJO52_18530).
- Linoleate <=> Phosphatidylcholine. Phosphatidylcholine + H2O <=> 1-Acyl-sn-glycero-3-phosphocholine + Linoleate (R07064, EC 3.1.1.4). Catalysed by phospholipase A1/A2: MJO52_16650.
- Glutaminyl-tRNA <=> L-Glutamine. ATP + L-Glutamine + tRNA(Gln) <=> AMP + Diphosphate + Glutaminyl-tRNA (R03652, EC 6.1.1.18). Catalysed by glutaminyl-tRNA synthetase: MJO52_13080.
- Phylloquinone <=> Phylloquinol. Phylloquinone + NADH + H+ <=> Phylloquinol + NAD+ (R03816, EC 1.6.5.2). Catalysed by NAD(P)H dehydrogenase (quinone): wrbA, MJO52_11455.
- Glutaminyl-tRNA <=> L-Glutamyl-tRNA(Gln). Glutaminyl-tRNA + L-Glutamate + Orthophosphate + ADP <=> L-Glutamyl-tRNA(Gln) + L-Glutamine + ATP + H2O (R03905, EC 6.3.5.7). Catalysed by aspartyl-tRNA(Asn)/glutamyl-tRNA(Gln) amidotransferase subunit A: gatA (MJO52_16205); aspartyl-tRNA(Asn)/glutamyl-tRNA(Gln) amidotransferase subunit B: gatB (MJO52_16210); aspartyl-tRNA(Asn)/glutamyl-tRNA(Gln) amidotransferase subunit C: gatC (MJO52_16200).
- 3-Hydroxyisovaleryl-CoA <=> 3-Methylcrotonyl-CoA. 3-Hydroxyisovaleryl-CoA <=> 3-Methylcrotonyl-CoA + H2O (R04137, EC 4.2.1.17). Catalysed by 3-hydroxyacyl-CoA dehydrogenase / enoyl-CoA hydratase / 3-hydroxybutyryl-CoA epimerase: MJO52_19410; 3-hydroxyacyl-CoA dehydrogenase / enoyl-CoA hydratase / 3-hydroxybutyryl-CoA epimerase / enoyl-CoA isomerase: fadB.
- (2S,3S)-3-Hydroxy-2-methylbutanoyl-CoA <=> 2-Methylacetoacetyl-CoA. (2S,3S)-3-Hydroxy-2-methylbutanoyl-CoA + NAD+ <=> 2-Methylacetoacetyl-CoA + NADH + H+ (R04203, EC 1.1.1.35). Catalysed by 3-hydroxyacyl-CoA dehydrogenase / enoyl-CoA hydratase / 3-hydroxybutyryl-CoA epimerase: MJO52_19410; 3-hydroxyacyl-CoA dehydrogenase / enoyl-CoA hydratase / 3-hydroxybutyryl-CoA epimerase / enoyl-CoA isomerase: fadB.
- (2S,3S)-3-Hydroxy-2-methylbutanoyl-CoA <=> 2-Methylbut-2-enoyl-CoA. (2S,3S)-3-Hydroxy-2-methylbutanoyl-CoA <=> 2-Methylbut-2-enoyl-CoA + H2O (R04204, EC 4.2.1.17). Catalysed by 3-hydroxyacyl-CoA dehydrogenase / enoyl-CoA hydratase / 3-hydroxybutyryl-CoA epimerase: MJO52_19410; 3-hydroxyacyl-CoA dehydrogenase / enoyl-CoA hydratase / 3-hydroxybutyryl-CoA epimerase / enoyl-CoA isomerase: fadB.
- 2-Methylbut-2-enoyl-CoA <=> (S)-2-Methylbutanoyl-CoA. (S)-2-Methylbutanoyl-CoA + Acceptor <=> 2-Methylbut-2-enoyl-CoA + Reduced acceptor (R03172, EC 1.3.8.7). Catalysed by acyl-CoA dehydrogenase: MJO52_04590, MJO52_06340, MJO52_08670, MJO52_09435.
- 5-Hydroxyindoleacetaldehyde <=> 5-Hydroxyindoleacetate. 5-Hydroxyindoleacetaldehyde + NAD+ + H2O <=> 5-Hydroxyindoleacetate + H+ + NADH (R04903, EC 1.2.1.3). Catalysed by aldehyde dehydrogenase (NAD+): MJO52_05565, MJO52_06915, MJO52_17625.
- Selenohomocysteine <=> L-Selenomethionine. Selenohomocysteine + 5-Methyltetrahydropteroyltri-L-glutamate <=> L-Selenomethionine + Tetrahydropteroyltri-L-glutamate (R09365, EC 2.1.1.13, 2.1.1.14). Catalysed by 5-methyltetrahydrofolate--homocysteine methyltransferase: metH; 5-methyltetrahydropteroyltriglutamate--homocysteine methyltransferase: metE.
- L-Selenomethionine <=> Selenomethionyl-tRNA(Met). ATP + L-Selenomethionine + tRNA(Met) <=> AMP + Diphosphate + Selenomethionyl-tRNA(Met) (R04773, EC 6.1.1.10). Catalysed by methionyl-tRNA synthetase: metG (MJO52_03605).
- trans-3-Chloroacrylic acid <=> trans-3-Chloroallyl aldehyde. trans-3-Chloroallyl aldehyde + H2O <=> trans-3-Chloroacrylic acid + 2 H+ (R05237, EC 1.2.1.3). Catalysed by aldehyde dehydrogenase (NAD+): MJO52_05565, MJO52_06915, MJO52_17625.
- trans-3-Chloroallyl aldehyde <=> trans-3-Chloro-2-propene-1-ol. trans-3-Chloro-2-propene-1-ol + NAD+ <=> trans-3-Chloroallyl aldehyde + NADH + H+ (R05233, EC 1.1.1.1). Catalysed by S-(hydroxymethyl)glutathione dehydrogenase / alcohol dehydrogenase: MJO52_17890.
- trans-3-Chloro-2-propene-1-ol <=> trans-1,3-Dichloropropene. trans-1,3-Dichloropropene + H2O <=> trans-3-Chloro-2-propene-1-ol + Hydrochloric acid (R05367, EC 3.8.1.5). Catalysed by haloalkane dehalogenase: MJO52_14470.
- cis-3-Chloroacrylic acid <=> cis-3-Chloroallyl aldehyde. cis-3-Chloroallyl aldehyde + H2O <=> cis-3-Chloroacrylic acid + 2 H+ (R05238, EC 1.2.1.3). Catalysed by aldehyde dehydrogenase (NAD+): MJO52_05565, MJO52_06915, MJO52_17625.
- cis-3-Chloroallyl aldehyde <=> cis-3-Chloro-2-propene-1-ol. cis-3-Chloro-2-propene-1-ol + NAD+ <=> cis-3-Chloroallyl aldehyde + NADH + H+ (R05234, EC 1.1.1.1). Catalysed by S-(hydroxymethyl)glutathione dehydrogenase / alcohol dehydrogenase: MJO52_17890.
- cis-3-Chloro-2-propene-1-ol <=> cis-1,3-Dichloropropene. cis-1,3-Dichloropropene + H2O <=> cis-3-Chloro-2-propene-1-ol + Hydrochloric acid (R05368, EC 3.8.1.5). Catalysed by haloalkane dehalogenase: MJO52_14470.
- Chloroacetic acid <=> Chloroacetaldehyde. Chloroacetaldehyde + NAD+ + H2O <=> Chloroacetic acid + NADH + H+ (R05286, EC 1.2.1.3). Catalysed by aldehyde dehydrogenase (NAD+): MJO52_05565, MJO52_06915, MJO52_17625.
- 2-Chloroethanol <=> 1,2-Dichloroethane. 1,2-Dichloroethane + H2O <=> 2-Chloroethanol + Hydrochloric acid (R05284, EC 3.8.1.5). Catalysed by haloalkane dehalogenase: MJO52_14470.
- 1-(1-Alkenyl)-sn-glycero-3-phosphoethanolamine <=> O-1-Alk-1-enyl-2-acyl-sn-glycero-3-phosphoethanolamine. O-1-Alk-1-enyl-2-acyl-sn-glycero-3-phosphoethanolamine + H2O <=> 1-(1-Alkenyl)-sn-glycero-3-phosphoethanolamine + Carboxylate (R07379, EC 3.1.1.4). Catalysed by phospholipase A1/A2: MJO52_16650.
- FADH2 <=> FAD. FADH2 + NAD+ <=> FAD + NADH + H+ (R09748, EC 1.5.1.36). Catalysed by 4-hydroxyphenylacetate 3-hydroxylase, reductase component: MJO52_16720.
- Reduced riboflavin <=> Riboflavin. Reduced riboflavin + NAD+ <=> Riboflavin + NADH + H+ (R09750, EC 1.5.1.36). Catalysed by 4-hydroxyphenylacetate 3-hydroxylase, reductase component: MJO52_16720.
- Linamarin <=> Acetone cyanohydrin. Linamarin + H2O <=> Acetone cyanohydrin + beta-D-Glucose (R10040, EC 3.2.1.21). Catalysed by beta-glucosidase: MJO52_06220.
- (S)-2-Aminobutanoate <=> 2-Oxobutanoate. (S)-2-Aminobutanoate + 2-Oxoglutarate <=> 2-Oxobutanoate + L-Glutamate (R10991, EC 2.6.1.42). Catalysed by branched-chain amino acid aminotransferase: MJO52_03500, MJO52_19155.
- (S)-2-Aminobutanoate <=> gamma-L-Glutamyl-L-2-aminobutyrate. ATP + L-Glutamate + (S)-2-Aminobutanoate <=> ADP + Orthophosphate + gamma-L-Glutamyl-L-2-aminobutyrate (R10993, EC 6.3.2.2). Catalysed by glutamate---cysteine ligase: gshA.
- gamma-L-Glutamyl-L-2-aminobutyrate <=> Ophthalmate. ATP + gamma-L-Glutamyl-L-2-aminobutyrate + Glycine <=> ADP + Orthophosphate + Ophthalmate (R10994, EC 6.3.2.3). Catalysed by glutathione synthase: gshB.
- H. pylori KDO2-lipid IVA <=> Stearoyl-KDO2-lipid IVA. Octadecanoyl-[acyl-carrier protein] + H. pylori KDO2-lipid IVA <=> Stearoyl-KDO2-lipid IVA + Acyl-carrier protein (R12193, EC 2.3.1.-). Catalysed by Kdo2-lipid IVA lauroyltransferase/acyltransferase: MJO52_00085, lpxL.
- Acyl-[acyl-carrier protein] <=> Acyl phosphate. Acyl-[acyl-carrier protein] + Orthophosphate <=> Acyl phosphate + Acyl-carrier protein (R12240, EC 2.3.1.274). Catalysed by phosphate acyltransferase: plsX (MJO52_11680).
- Daidzin <=> Daidzein. Daidzin + H2O <=> Daidzein + beta-D-Glucose (R13051, EC 3.2.1.21). Catalysed by beta-glucosidase: MJO52_06220.
- 2-Aminoethylphosphonate <=> Phosphonoacetaldehyde. 2-Aminoethylphosphonate + Oxygen + H2O <=> Phosphonoacetaldehyde + Ammonia + Hydrogen peroxide (R13389, EC 1.5.3.27). Catalysed by 2-(methylaminoethyl)phosphonate oxidase: MJO52_16610.
- Acyl-[acyl-carrier protein] + Malonyl-[acyl-carrier protein] <=> 3-Oxoacyl-[acyl-carrier protein] + CO2 + Acyl-carrier protein (R02768, EC 2.3.1.179, 2.3.1.41). Catalysed by 3-oxoacyl-[acyl-carrier-protein] synthase I: MJO52_00445, fabB; 3-oxoacyl-[acyl-carrier-protein] synthase II: MJO52_00460, fabF.
- 1,3,4,6-Tetrachloro-1,4-cyclohexadiene + H2O <=> 2,4,5-Trichloro-2,5-cyclohexadiene-1-ol + Hydrochloric acid (R05369, EC 3.8.1.5). Catalysed by haloalkane dehalogenase: MJO52_14470.
- 2,4,5-Trichloro-2,5-cyclohexadiene-1-ol + H2O <=> 2,5-Dichloro-2,5-cyclohexadiene-1,4-diol + Hydrochloric acid (R05370, EC 3.8.1.5). Catalysed by haloalkane dehalogenase: MJO52_14470.

Other genes on the map:
- ccoN (MJO52_05500): cytochrome-c oxidase, cbb3-type subunit I [K00404; EC 7.1.1.9]
- ccoO (MJO52_05505): cytochrome c oxidase cbb3-type subunit II [K00405]
- ccoP (MJO52_05515): cytochrome c oxidase cbb3-type subunit III [K00406]
- petA (MJO52_16035): ubiquinol-cytochrome c reductase iron-sulfur subunit [K00411; EC 7.1.1.8]
- MJO52_04745: fatty acid desaturase [K00507; EC 1.14.19.1]
- MJO52_18635: plasma-membrane proton-efflux P-type ATPase [K01535; EC 7.1.2.1]
- atpB (MJO52_21215): F-type H+-transporting ATPase subunit a [K02108]
- MJO52_21205: F0F1 ATP synthase subunit B [K02109]
- atpE (MJO52_21210): F-type H+-transporting ATPase subunit c [K02110]
- atpA (MJO52_21195): F0F1 ATP synthase subunit alpha [K02111; EC 7.1.2.2, 7.2.2.1]
- atpD (MJO52_21185): F0F1 ATP synthase subunit beta [K02112; EC 7.1.2.2, 7.2.2.1]
- MJO52_21180: F0F1 ATP synthase subunit epsilon [K02114]
- atpG (MJO52_21190): F-type H+-transporting ATPase subunit gamma [K02115]
- MJO52_00220: cytochrome c oxidase assembly protein [K02258]
- ctaD (MJO52_00215): cytochrome c oxidase subunit I [K02274; EC 7.1.1.9]
- coxB (MJO52_00210): cytochrome c oxidase subunit II [K02275; EC 7.1.1.9]
- MJO52_00225: cytochrome c oxidase subunit 3 [K02276; EC 7.1.1.9]
- cyoD (MJO52_07355): cytochrome o ubiquinol oxidase subunit IV [K02300]
- MJO52_19150: O-antigen ligase family protein [K02847; EC 2.4.99.26]
- MJO52_15945: penicillin-binding protein 2 [K03587; EC 3.4.16.4]
- MJO52_18535: NAD(P)\/FAD-dependent oxidoreductase [K03885; EC 1.6.5.9]
- mrcB (MJO52_02305): penicillin-binding protein 1B [K05365; EC 2.4.99.28, 3.4.16.4]
- MJO52_01205: penicillin-binding protein 1A [K05366; EC 2.4.99.28, 3.4.16.4]
- pbpC (MJO52_09990): penicillin-binding protein 1C [K05367; EC 2.4.99.28]
- mrdA (MJO52_16815): penicillin-binding protein 2 [K05515; EC 3.4.16.4]
- MJO52_16790: D-alanyl-D-alanine carboxypeptidase [K07258; EC 3.4.16.4]
- MJO52_19625: fumarylacetoacetate hydrolase family protein [K29029; EC 5.3.2.2]

Modules complete in this genome:
- Valine/isoleucine biosynthesis, pyruvate => valine / 2-oxobutanoate => isoleucine (M00019)
- Serine biosynthesis, glycerate-3P => serine (M00020)
- Cysteine biosynthesis, serine => cysteine (M00021)
- Shikimate pathway, phosphoenolpyruvate + erythrose-4P => chorismate (M00022)
- Tryptophan biosynthesis, chorismate => tryptophan (M00023)
- Tetrahydrofolate biosynthesis, GTP => THF (M00126)
- Histidine biosynthesis, PRPP => histidine (M00026)
- Ornithine biosynthesis, glutamate => ornithine (M00028)
- De novo purine biosynthesis, PRPP + glutamine => IMP (M00048)
- Adenine ribonucleotide biosynthesis, IMP => ADP,ATP (M00049)
- Guanine ribonucleotide biosynthesis, IMP => GDP,GTP (M00050)
- Pyrimidine ribonucleotide biosynthesis, UMP => UDP/UTP,CDP/CTP (M00052)
- Cytochrome c oxidase, cbb3-type (M00156)
- Ectoine biosynthesis, aspartate => ectoine (M00033)
- Deoxyribonucleotide biosynthesis, ADP/GDP/CDP/UDP => dATP/dGTP/dCTP/dUTP (M00053)
- Leucine degradation, leucine => acetoacetate + acetyl-CoA (M00036)
- beta-Oxidation, acyl-CoA synthesis (M00086)
- CMP-KDO biosynthesis, ribulose-5P => CMP-KDO (M00063)
- Histidine degradation, histidine => N-formiminoglutamate => glutamate (M00045)
- NADH:quinone oxidoreductase, prokaryotes (M00144)
- Succinate dehydrogenase, prokaryotes (M00149)
- Citrate cycle, first carbon oxidation, oxaloacetate => 2-oxoglutarate (M00010)
- Citrate cycle, second carbon oxidation, 2-oxoglutarate => oxaloacetate (M00011)
- Glyoxylate cycle (M00012)
- Glycolysis, core module involving three-carbon compounds (M00002)
- Pentose phosphate pathway (Pentose phosphate cycle) (M00004)
- PRPP biosynthesis, ribose-5P => PRPP (M00005)
- Pentose phosphate pathway, oxidative phase, glucose-6P => ribulose-5P (M00006)
- Glycolysis (Embden-Meyerhof pathway), glucose => pyruvate (M00001)
- NAD biosynthesis, aspartate => quinolinate => NAD (M00115)
- Ubiquinone biosynthesis, prokaryotes, chorismate (+ polyprenyl-PP) => ubiquinol (M00117)
- Glutathione biosynthesis, glutamate => glutathione (M00118)
- Pentose phosphate pathway, non-oxidative phase, fructose-6P => ribose-5P (M00007)
- Entner-Doudoroff pathway, glucose-6P => glyceraldehyde-3P + pyruvate (M00008)
- Citrate cycle (TCA cycle, Krebs cycle) (M00009)
- Proline biosynthesis, glutamate => proline (M00015)
- Lysine biosynthesis, succinyl-DAP pathway, aspartate => lysine (M00016)
- Coenzyme A biosynthesis, pantothenate => CoA (M00120)
- Heme biosynthesis, plants and bacteria, glutamate => heme (M00121)
- Biotin biosynthesis, pimeloyl-ACP/CoA => biotin (M00123)
- Pyridoxal phosphate biosynthesis, erythrose-4P => pyridoxal-P (M00124)
- Cytochrome c oxidase, prokaryotes (M00155)
- UDP-Glc biosynthesis, Glc => UDP-Glc (M00549)
- Betaine biosynthesis, choline => betaine (M00555)
- Glycine cleavage system (M00621)
- Dissimilatory nitrate reduction, nitrate => ammonia (M00530)
- Isoleucine biosynthesis, threonine => 2-oxobutanoate => isoleucine (M00570)
- F-type ATPase, prokaryotes and chloroplasts (M00157)
- Phosphate acetyltransferase-acetate kinase pathway, acetyl-CoA => acetate (M00579)
- Leucine biosynthesis, 2-oxoisovalerate => 2-oxoisocaproate (M00432)
- Fatty acid biosynthesis, initiation (M00082)
- Fatty acid biosynthesis, elongation (M00083)
- CAM (Crassulacean acid metabolism), dark (M00168)
- Pyruvate oxidation, pyruvate => acetyl-CoA (M00307)
- beta-Oxidation (M00087)
- Phosphatidylethanolamine (PE) biosynthesis, PA => PS => PE (M00093)
- Arginine biosynthesis, ornithine => arginine (M00844)
- Siroheme biosynthesis, glutamyl-tRNA => siroheme (M00846)
- dTDP-L-Rha biosynthesis, Glc-1P => dTDP-L-Rha (M00793)
- Lipoic acid biosynthesis, plants and bacteria, octanoyl-ACP => dihydrolipoyl-E2/H (M00881)
- Molybdenum cofactor biosynthesis, GTP => molybdenum cofactor (M00880)
- Proline degradation, proline => glutamate (M00970)
- UDP-GlcNAc biosynthesis, prokaryotes, Fru-6P => UDP-GlcNAc (M00909)
- Aerobactin biosynthesis, lysine => aerobactin (M00918)
- UDP-MurNAc biosynthesis, Fru-6P => UDP-MurNAc (M00995)
- UDP-QuiNAc biosynthesis, UDP-GlcNAc => UDP-QuiNAc (M01009)
- UDP-ManNAcA biosynthesis, UDP-GlcNAc => UDP-ManNAcA (M01014)
- UDP-MurNAc biosynthesis, anhMurNAc => UDP-MurNAc (M00996)
- Methylcitrate cycle (M00982)
- GDP-Man biosynthesis, Fru-6P => GDP-Man (M01000)

Related pathways:
- Glycolysis / Gluconeogenesis; Citrate cycle (TCA cycle); Pentose phosphate pathway; Pentose and glucuronate interconversions; Fructose and mannose metabolism; Galactose metabolism; Ascorbate and aldarate metabolism; Fatty acid biosynthesis; Fatty acid degradation; Ubiquinone and other terpenoid-quinone biosynthesis; Oxidative phosphorylation; Arginine biosynthesis; Purine metabolism; Pyrimidine metabolism; Alanine, aspartate and glutamate metabolism; Glycine, serine and threonine metabolism; Monobactam biosynthesis; Cysteine and methionine metabolism; Valine, leucine and isoleucine degradation; Valine, leucine and isoleucine biosynthesis; Lysine biosynthesis; Lysine degradation; Arginine and proline metabolism; Carbapenem biosynthesis; Histidine metabolism; Tyrosine metabolism; Phenylalanine metabolism; Chlorocyclohexane and chlorobenzene degradation; Benzoate degradation; Tryptophan metabolism; Phenylalanine, tyrosine and tryptophan biosynthesis; Novobiocin biosynthesis; beta-Alanine metabolism; Taurine and hypotaurine metabolism; Selenocompound metabolism; Cyanoamino acid metabolism; D-Amino acid metabolism; Glutathione metabolism; Starch and sucrose metabolism; Amino sugar and nucleotide sugar metabolism; Streptomycin biosynthesis; Polyketide sugar unit biosynthesis; Acarbose and validamycin biosynthesis; Lipopolysaccharide biosynthesis; O-Antigen nucleotide sugar biosynthesis; Exopolysaccharide biosynthesis; Peptidoglycan biosynthesis; Teichoic acid biosynthesis; Glycerolipid metabolism; Inositol phosphate metabolism; Glycerophospholipid metabolism; Ether lipid metabolism; Arachidonic acid metabolism; alpha-Linolenic acid metabolism; Sphingolipid metabolism; Pyruvate metabolism; Chloroalkane and chloroalkene degradation; Naphthalene degradation; Aminobenzoate degradation; Glyoxylate and dicarboxylate metabolism; Nitrotoluene degradation; Propanoate metabolism; Styrene degradation; Butanoate metabolism; C5-Branched dibasic acid metabolism; One carbon pool by folate; Methane metabolism; Thiamine metabolism; Riboflavin metabolism; Vitamin B6 metabolism; Nicotinate and nicotinamide metabolism; Pantothenate and CoA biosynthesis; Biotin metabolism; Lipoic acid metabolism; Folate biosynthesis; Porphyrin metabolism; Terpenoid backbone biosynthesis; Pinene, camphor and geraniol degradation; Nitrogen metabolism; Sulfur metabolism; Caprolactam degradation; Degradation of flavonoids; Biosynthesis of various other secondary metabolites; Biosynthesis of various plant secondary metabolites; Biosynthesis of unsaturated fatty acids; Biosynthesis of enediyne antibiotics
